Anaplerotic Reactions in an organism or community that the file does not name
Subsystem of SRR9220376.asm1 (Gibbons-Lab/2021_microbiome_course_data), a genome-scale metabolic model of an organism or community that the file does not name. It holds 3 reactions and 4 genes.
The model file names no subsystems; reactions are grouped by the subsystem or pathway that their identifiers have in BiGG, VMH, KEGG or MetaCyc, so a group may be only a fragment of its pathway.

1. Inorganic diphosphatase, EC 3.6.1.1
   H2O + Diphosphate -> H+ + 2 Phosphate  (cytosol)
   Genes: k141_10_150 or k141_10_338 or k141_1_49
   Rhea 24576, 24577; KEGG R00004; MetaNetX MNXR100808

2. Inorganic triphosphatase, EC 3.6.1.25
   H2O + Inorganic triphosphate -> H+ + Phosphate + Diphosphate  (cytosol)
   Genes: k141_10_338
   Rhea 14157, 14158; KEGG R00138; MetaNetX MNXR103069

3. Phosphoenolpyruvate carboxylase, EC 4.1.1.31
   CO2 + H2O + Phosphoenolpyruvate -> H+ + Oxaloacetate + Phosphate  (cytosol)
   Genes: k141_22_154
   Rhea 23072, 23073; KEGG R00345; MetaNetX MNXR103096

Genes: k141_10_150, k141_10_338, k141_1_49, k141_22_154